One subsystem of Bdellovibrio bacteriovorus HD100 SEED model (ModelSEED/ProjectNotebooks), a genome-scale metabolic model of Bdellovibrio bacteriovorus HD100: 8 reactions and 5 genes.

1. GTP 7,8-8,9-dihydrolase (pyrophosphate-forming), EC 3.5.4.25
   3 H2O + GTP → PPi + Formate + H+ + 2,5-Diamino-6-(5'-phosphoribosylamino)-4-pyrimidineone  (cytosol)
   Genes: peg.2785

2. 2,5-Diamino-6-hydroxy-4-(5-phosphoribosylamino)-pyrimidine, EC 3.5.4.26
   H2O + H+ + 2,5-Diamino-6-(5'-phosphoribosylamino)-4-pyrimidineone → NH3 + 5-Amino-6--5-phosphoribosylaminouracil  (cytosol)
   Genes: peg.3247

3. 5-amino-6-(5-phosphoribitylamino)uracil:NADP+ 1'-oxidoreductase, EC 1.1.1.193
   NADP + 5-Amino-6--5-phosphoribitylaminouracil ⇌ NADPH + H+ + 5-Amino-6--5-phosphoribosylaminouracil  (cytosol)
   Genes: peg.3247

4. 3,4-Dihydroxy-2-butanone 4-phosphate synthase, EC 4.1.99.12
   D-Ribulose5-phosphate → Formate + H+ + 3-4-dihydroxy-2-butanone4-phosphate  (cytosol)
   Genes: peg.2785

5. 6,7-Dimethyl-8-(1-D-ribityl)lumazine:6,7-dimethyl-8-(1-D-ribityl), EC 2.5.1.9
   4--1-D-Ribitylamino-5-aminouracil + 3-4-dihydroxy-2-butanone4-phosphate ⇌ 2 H2O + Phosphate + H+ + 6-7-Dimethyl-8--1-D-ribityllumazine  (cytosol)
   Genes: peg.2784

6. 6,7-Dimethyl-8-(1-D-ribityl)lumazine:6,7-dimethyl-8-(1-D-ribityl), EC 2.5.1.9
   2 6-7-Dimethyl-8--1-D-ribityllumazine → Riboflavin + 4--1-D-Ribitylamino-5-aminouracil  (cytosol)
   Genes: peg.2786

7. ATP:riboflavin 5'-phosphotransferase, EC 2.7.1.26
   ATP + Riboflavin ⇌ ADP + FMN  (cytosol)
   Genes: peg.1364

8. ATP:FMN adenylyltransferase, EC 2.7.7.2
   ATP + FMN → PPi + FAD  (cytosol)
   Genes: peg.1364

Genes: peg.1364, peg.2786, peg.2785, peg.2784, peg.3247

Subsystem: Riboflavin, FMN and FAD metabolism